Reactions with no subsystem in an organism or community that the file does not name
Subsystem of BC07_30 (blhansen/GEM_method_review), a genome-scale metabolic model of an organism or community that the file does not name. It holds 83 reactions and 69 genes.

- acetyl-CoA(4-) + H2O -> acetate + coenzyme A(4-) + H+ in the cytoplasm. acetyl-CoA hydrolase, encoded by HGNC:24436.
- fatty acid anion + ATP(4-) + coenzyme A(4-) + 4 H+ -> fatty acyl-CoA + AMP(2-) + diphosphate(3-) in the cytoplasm. R group phosphotase 3, no gene assigned.
- ATP(4-) + coenzyme A(4-) + palmitoleate <-> palmitoleoyl-CoA(4-) + AMP(2-) + diphosphate(3-) in the cytoplasm. EC:6.2.1.3, no gene assigned.
- palmitoleoyl-CoA(4-) + (R)-carnitine <-> coenzyme A(4-) + O-palmitoleoylcarnitine in the cytoplasm. Palmitoyl-CoA:L-carnitine O-palmitoyltransferase Fatty acid metabolism EC:2.3.1.21, no gene assigned.
- ATP(4-) + coenzyme A(4-) + (6Z,9Z,12Z,15Z,18Z)-tetracosapentaenoate <-> AMP(2-) + diphosphate(3-) + (6Z,9Z,12Z,15Z,18Z)-tetracosapentaenoyl-CoA(4-) in the cytoplasm. RE3160, no gene assigned.
- ATP(4-) + H+ + NMN(-) <-> NAD(1-) + diphosphate(3-) in the cytoplasm. nicotinamide-nucleotide adenylyltransferase, encoded by HGNC:16789 or HGNC:20989.
- FAD + H+ + NADH(2-) <-> FADH2(2-) + NAD(1-) in the cytoplasm. RE3347, no gene assigned.
- H2O + oleoyl-CoA(4-) <-> coenzyme A(4-) + H+ + oleate in the cytoplasm. RE3245, no gene assigned.
- ATP(4-) + formate + (6S)-5,6,7,8-tetrahydrofolate(2-) -> 10-formyltetrahydrofolate(2-) + ADP(3-) + phosphate in the mitochondrion. formate-tetrahydrofolate ligase, mitochondrial, encoded by HGNC:21055 or HGNC:7432.
- D-glucopyranose 6-phosphate(2-) + NAD(1-) <-> 6-O-phosphonato-D-glucono-1,5-lactone(2-) + H+ + NADH(2-) in the endoplasmic reticulum. glucose-6-phosphate dehydrogenase, endoplasmic reticulum, encoded by HGNC:4795.
- D-glucopyranose 6-phosphate(2-) + NADP(3-) <-> 6-O-phosphonato-D-glucono-1,5-lactone(2-) + H+ + NADPH(4-) in the endoplasmic reticulum. glucose 6-phosphate dehydrogenase, endoplasmic reticulum, encoded by HGNC:4057 or HGNC:4795.
- 2 H+ + lanosterol + 3 NADPH(4-) + 3 dioxygen <-> 4,4-dimethyl-5alpha-cholesta-8,14,24-trien-3beta-ol + formate + 4 H2O + 3 NADP(3-) in the endoplasmic reticulum. Lanosterol,NADPH:oxygen oxidoreductase (14-methyl cleaving) Biosynthesis of steroids EC:1.14.13.70, encoded by HGNC:2649.
- CO2 + H2O <-> H+ + hydrogencarbonate in the mitochondrion. carboxylic acid dissociation, encoded by HGNC:1377 or HGNC:1378.
- acetoacetyl-CoA(4-) + acetyl-CoA(4-) + H2O -> coenzyme A(4-) + H+ + (3S)-3-hydroxy-3-methylglutaryl-CoA in the mitochondrion. Hydroxymethylglutaryl CoA synthase (ir), encoded by HGNC:5008.
- O-hexanoylcarnitine + coenzyme A(4-) -> (R)-carnitine + hexanoyl-CoA(4-) in the mitochondrion. carnitine O-hexanoyl transferase, encoded by HGNC:2330.
- H2O + diphosphate(3-) -> H+ + 2 phosphate in the endoplasmic reticulum. inorganic diphosphatase, endoplasmic reticulum (EC 3.6.1.1), encoded by HGNC:24861 or HGNC:28906 or HGNC:4056.
- H2O + UDP-N-acetyl-alpha-D-glucosamine(2-) -> aldehydo-N-acetyl-D-mannosamine + H+ + UDP(3-) in the cytoplasm. UDP-N-acetyl-D-glucosamine 2-epimerase (Hydrolysis), encoded by HGNC:23657.
- 2 glutathionate(1-) + NAD(1-) <-> glutathione disulfide(2-) + H+ + NADH(2-) in the mitochondrion. glutathione:NAD+ oxidoreductase Glutamate metabolism EC:1.8.1.7, encoded by HGNC:4623.
- L-glutamate(1-) + H2O + NAD(1-) <-> 2-oxoglutarate(2-) + H+ + NADH(2-) + ammonium in the mitochondrion. glutamate dehydrogenase (NAD) (mitochondrial), encoded by HGNC:4335 or HGNC:4336.
- isocitrate(3-) + NADP(3-) <-> 2-oxoglutarate(2-) + CO2 + NADPH(4-) in the mitochondrion. Isocitrate dehydrogenase (NADP+), encoded by HGNC:5383.
- 2-oxoglutarate(2-) + L-tyrosine <-> 3-(4-hydroxyphenyl)pyruvate + L-glutamate(1-) in the mitochondrion. tyrosine transaminase, mitochondrial, encoded by HGNC:11573 or HGNC:4433.
- H+ + (E)-hexadec-2-enoyl-CoA(4-) + NADPH(4-) -> NADP(3-) + palmitoyl-CoA(4-) in the mitochondrion. trans-Hexadec-2-enoyl-CoA reductase Fatty acid elongation in mitochondria EC:1.3.1.38, encoded by HGNC:19691.
- trans-4-hydroxy-L-proline + NADP(3-) -> (3R,5S)-1-pyrroline-3-hydroxy-5-carboxylic acid + 2 H+ + NADPH(4-) in the mitochondrion. trans-4-Hydroxy-L-proline:NADP+ 5-oxidoreductase Arginine and proline metabolism EC:1.5.1.2, encoded by HGNC:30262 or HGNC:9721.
- trans-4-hydroxy-L-proline + NAD(1-) <-> (3R,5S)-1-pyrroline-3-hydroxy-5-carboxylic acid + 2 H+ + NADH(2-) in the mitochondrion. trans-4-Hydroxy-L-proline:NAD+ 5-oxidoreductase Arginine and proline metabolism EC:1.5.1.2, encoded by HGNC:17325.
- trans-dodec-2-enoyl-CoA(4-) + H+ + NADPH(4-) -> lauroyl-CoA(4-) + NADP(3-) in the mitochondrion. trans-Dodec-2-enoyl-CoA reductase Fatty acid elongation in mitochondria EC:1.3.1.38, encoded by HGNC:19691.
- trans-dec-2-enoyl-CoA(4-) + H+ + NADPH(4-) -> decanoyl-CoA(4-) + NADP(3-) in the mitochondrion. trans-Dec-2-enoyl-CoA reductase Fatty acid elongation in mitochondria EC:1.3.1.38, encoded by HGNC:19691.
- trans-hex-2-enoyl-CoA + NADPH(4-) -> 3 H+ + hexanoyl-CoA(4-) + NADP(3-) in the mitochondrion. trans-Hex-2-enoyl-CoA reductase Fatty acid elongation in mitochondria EC:1.3.1.38, encoded by HGNC:18281 or HGNC:19691.
- acetyl-CoA(4-) + H2O -> acetate + coenzyme A(4-) + H+ in the mitochondrion. Acetyl-CoA hydrolase Pyruvate metabolism EC:3.1.2.1, no gene assigned.
- glutathionate(1-) + H2O <-> L-cysteinylglycine + L-glutamate(1-) in the cytoplasm. gamma-glutamyltranspeptidase Glutathione metabolism EC:3.4.11.4, encoded by HGNC:4250 or HGNC:4251 or HGNC:4260 or HGNC:26891 or HGNC:4259 or HGNC:16437 or HGNC:18596 or HGNC:33426.
- pyruvate + L-serine -> L-alanine + 3-hydroxypyruvate in the cytoplasm. L-Serine:pyruvate aminotransferase Glycine, serine and threonine metabolism EC:2.6.1.51, encoded by HGNC:341.
- citrate(3-) <-> cis-aconitate(3-) + H2O in the mitochondrion. citrate hydro-lyase Citrate cycle (TCA cycle) / Glyoxylate and dicarboxylate metabolism EC:4.2.1.4, encoded by HGNC:117 or HGNC:118.
- ATP(4-) + sedoheptulose 7-phosphate(2-) <-> sedoheptulose 1,7-bisphosphate(4-) + ADP(3-) + H+ in the cytoplasm. ATP:Sedoheptulose 7-phosphate 1-phosphotransferase EC:2.7.1.11, encoded by HGNC:8876 or HGNC:8877 or HGNC:8878.
- sedoheptulose 1,7-bisphosphate(4-) <-> glycerone phosphate(2-) + D-erythrose 4-phosphate(2-) in the cytoplasm. Sedoheptulose 1,7-bisphosphate D-glyceraldehyde-3-phosphate-lyase Carbon fixation EC:4.1.2.13, encoded by HGNC:414 or HGNC:417 or HGNC:418.
- ATP(4-) + 2-formamido-N(1)-(5-O-phosphonato-D-ribosyl)acetamidine <-> ADP(3-) + 5-amino-1-(5-phosphonato-D-ribosyl)imidazol-3-ium + 2 H+ + phosphate in the cytoplasm. 2-(Formamido)-N1-(5-phosphoribosyl)acetamidine cyclo-ligase (ADP-forming) Purine metabolism EC:6.3.3.1, encoded by HGNC:4163.
- 3-O-beta-D-galactosyl-sn-glycerol + H2O <-> D-galactose + glycerol in the extracellular space. Galactosylglycerol galactohydrolase Galactose metabolism EC:3.2.1.22 EC:3.2.1.23, encoded by HGNC:4296.
- acetyl-[acyl-carrier protein] + carboxyacetyl-[acyl-carrier protein] <-> acyl-carrier protein + Acetoacetyl-ACP + CO2 in the cytoplasm. Acyl-[acyl-carrier-protein]:malonyl-[acyl-carrier-protein] C-acyltransferase (decarboxylating) Fatty acid biosynthesis EC:2.3.1.85, encoded by HGNC:3594.
- Butyryl-[acp] + carboxyacetyl-[acyl-carrier protein] <-> acyl-carrier protein + 3-Oxohexanoyl-ACP + CO2 in the cytoplasm. butyryl-[acyl-carrier protein]:malonyl-[acyl-carrier-protein] C-acyltransferase (decarboxylating) Fatty acid biosynthesis EC:2.3.1.85, encoded by HGNC:3594.
- Hexanoyl-[acp] + carboxyacetyl-[acyl-carrier protein] <-> acyl-carrier protein + 3-Oxooctanoyl-ACP + CO2 in the cytoplasm. hexanoyl-[acyl-carrier protein]:malonyl-[acyl-carrier-protein] C-acyltransferase (decarboxylating) Fatty acid biosynthesis EC:2.3.1.85, encoded by HGNC:3594.
- octanoyl-[acyl-carrier protein] + carboxyacetyl-[acyl-carrier protein] <-> acyl-carrier protein + 3-Oxodecanoyl-ACP + CO2 in the cytoplasm. Octanoyl-[acyl-carrier protein]:malonyl-[acyl-carrier-protein] C-acyltransferase (decarboxylating) Fatty acid biosynthesis EC:2.3.1.85, encoded by HGNC:3594.
- decanoyl-[acyl-carrier protein] + carboxyacetyl-[acyl-carrier protein] <-> acyl-carrier protein + 3-Oxododecanoyl-ACP + CO2 in the cytoplasm. Decanoyl-[acyl-carrier protein]:malonyl-[acyl-carrier-protein] C-acyltransferase (decarboxylating) Fatty acid biosynthesis EC:2.3.1.85, encoded by HGNC:3594.
- D-3-Hydroxydodecanoyl-ACP + NADP(3-) <-> 3-Oxododecanoyl-ACP + H+ + NADPH(4-) in the cytoplasm. (3R)-3-Hydroxydodecanoyl-[acyl-carrier-protein]:NADP+ oxidoreductase Fatty acid biosynthesis EC:2.3.1.85, encoded by HGNC:3594.
- Butyryl-[acp] + NADP(3-) <-> But-2-enoyl-ACP + H+ + NADPH(4-) in the cytoplasm. Butyryl-[acyl-carrier protein]:malonyl-CoA C-acyltransferase(decarboxylating, oxoacyl- and enoyl-reducing and thioester-hydrolysing) Fatty acid biosynthesis EC:2.1.3.85, encoded by HGNC:3594.
- (R)-3-Hydroxybutanoyl-ACP <-> But-2-enoyl-ACP + H2O in the cytoplasm. (3R)-3-Hydroxybutanoyl-[acyl-carrier-protein] hydro-lyase Fatty acid biosynthesis EC:2.3.1.85, encoded by HGNC:3594.
- (R)-3-Hydroxybutanoyl-ACP + NADP(3-) <-> Acetoacetyl-ACP + H+ + NADPH(4-) in the cytoplasm. (3R)-3-Hydroxybutanoyl-[acyl-carrier protein]:NADP+ oxidoreductase Fatty acid biosynthesis EC:2.3.1.85, encoded by HGNC:3594.
- (R)-3-Hydroxydecanoyl-ACP + NADP(3-) <-> 3-Oxodecanoyl-ACP + H+ + NADPH(4-) in the cytoplasm. (3R)-3-Hydroxydecanoyl-[acyl-carrier-protein]:NADP+ oxidoreductase Fatty acid biosynthesis EC:2.3.1.85, encoded by HGNC:3594.
- (R)-3-Hydroxyoctanoyl-ACP + NADP(3-) <-> 3-Oxooctanoyl-ACP + H+ + NADPH(4-) in the cytoplasm. (3R)-3-Hydroxyoctanoyl-[acyl-carrier-protein]:NADP+ oxidoreductase Fatty acid biosynthesis EC:2.3.1.85, encoded by HGNC:3594.
- Dodecanoyl-[acyl-carrier protein] + NADP(3-) <-> (2E)-Dodecenoyl-ACP + H+ + NADPH(4-) in the cytoplasm. Dodecanoyl-[acyl-carrier protein]: malonyl-CoA C-acyltransferase(decarboxylating, oxoacyl- and enoyl-reducing and thioester-hydrolysing) Fatty acid biosynthesis EC:2.3.1.85, encoded by HGNC:3594.
- D-3-Hydroxydodecanoyl-ACP <-> (2E)-Dodecenoyl-ACP + H2O in the cytoplasm. (3R)-3-Hydroxybutanoyl-[acyl-carrier-protein] hydro-lyase Fatty acid biosynthesis EC:2.3.1.85, encoded by HGNC:3594.
- D-3-Hydroxyhexanoyl-ACP + NADP(3-) <-> 3-Oxohexanoyl-ACP + H+ + NADPH(4-) in the cytoplasm. (3R)-3-Hydroxyhexanoyl-[acyl-carrier-protein]:NADP+ oxidoreductase Fatty acid biosynthesis EC:2.3.1.85, encoded by HGNC:3594.
- Hexanoyl-[acp] + NADP(3-) <-> (2E)-Hexenoyl-ACP + H+ + NADPH(4-) in the cytoplasm. Hexanoyl-[acyl-carrier protein]:oxoacyl- and enoyl-reducing and thioester-hydrolysing) Fatty acid biosynthesis EC:2.3.1.85, encoded by HGNC:3594.
- D-3-Hydroxyhexanoyl-ACP <-> (2E)-Hexenoyl-ACP + H2O in the cytoplasm. (3R)-3-Hydroxybutanoyl-[acyl-carrier-protein] hydro-lyase Fatty acid biosynthesis EC:2.3.1.85, encoded by HGNC:3594.
- octanoyl-[acyl-carrier protein] + NADP(3-) <-> (2E)-Octenoyl-ACP + H+ + NADPH(4-) in the cytoplasm. Octanoyl-[acyl-carrier protein]:malonyl-CoA C-acyltransferase(decarboxylating, oxoacyl- and enoyl-reducing and thioester-hydrolysing) Fatty acid biosynthesis EC:2.3.1.85, encoded by HGNC:3594.
- (R)-3-Hydroxyoctanoyl-ACP <-> (2E)-Octenoyl-ACP + H2O in the cytoplasm. (3R)-3-Hydroxybutanoyl-[acyl-carrier-protein] hydro-lyase; (3R)-3-Hydroxyoctanoyl-[acyl-carrier-protein] hydro-lyase Fatty acid biosynthesis EC:2.3.1.85, encoded by HGNC:3594.
- decanoyl-[acyl-carrier protein] + NADP(3-) <-> (2E)-Decenoyl-ACP + H+ + NADPH(4-) in the cytoplasm. Decanoyl-[acyl-carrier protein]:malonyl-CoA C-acyltransferase(decarboxylating, oxoacyl- and enoyl-reducing and thioester-hydrolysing) Fatty acid biosynthesis EC:2.3.1.85, encoded by HGNC:3594.
- (R)-3-Hydroxydecanoyl-ACP <-> (2E)-Decenoyl-ACP + H2O in the cytoplasm. (3R)-3-Hydroxybutanoyl-[acyl-carrier-protein] hydro-lyase Fatty acid biosynthesis EC:2.3.1.85, encoded by HGNC:3594.
- NADP(3-) + palmitoyl-[acyl-carrier protein] <-> H+ + trans-Hexadec-2-enoyl-[acp] + NADPH(4-) in the cytoplasm. Hexadecanoyl-[acyl-carrier protein:malonyl-CoA C-acyltransferase(decarboxylating, oxoacyl- and enoyl-reducing and thioester-hydrolysing) Fatty acid biosynthesis EC:2.3.1.85, encoded by HGNC:3594.
- 2 H+ + (3S)-3-hydroxy-3-methylglutaryl-CoA + 2 NADPH(4-) -> coenzyme A(4-) + (R)-mevalonate + 2 NADP(3-) in the cytoplasm. Hydroxymethylglutaryl CoA reductase (ir) in cytosol, encoded by HGNC:5006.
- 7,8-dihydroneopterin 3'-triphosphate(4-) + 3 H2O <-> 7,8-dihydroneopterin + 2 H+ + 3 phosphate in the extracellular space. 2-Amino-4-hydroxy-6-(erythro-1,2,3-trihydroxypropyl) dihydropteridine triphosphate phosphohydrolase (alkaline optimum) Folate biosynthesis EC:3.1.3.1, encoded by HGNC:438.
- (S)-3-hydroxytetradecanoyl-CoA(4-) + NAD(1-) -> 3-oxotetradecanoyl-CoA + H+ + NADH(2-) in the peroxisome. (S)-3-Hydroxytetradecanoyl-CoA:NAD+ oxidoreductase Fatty acid elongation in mitochondria / Fatty acid metabolism EC:1.1.1.35 EC:1.1.1.211, encoded by HGNC:3247 or HGNC:5213.
- (3S)-hydroxy-tetracosa-6,9,12,15,18,21-all-cis-hexaenoyl-CoA + NAD(1-) <-> 3-oxo-all-cis-6,9,12,15,18,21-tetracosahexaenoyl-CoA + H+ + NADH(2-) in the peroxisome. RE3141, encoded by HGNC:3247 or HGNC:5213.
- 3-oxo-all-cis-6,9,12,15,18,21-tetracosahexaenoyl-CoA + coenzyme A(4-) <-> acetyl-CoA(4-) + docosahexaenoyl-CoA(4-) in the peroxisome. RE3139, encoded by HGNC:82.
- 24(R),25(R)-varanoyl-CoA + NAD(1-) <-> 3alpha,7alpha,12alpha-trihydroxy-24-oxo-5beta-cholestan-26-oyl-CoA(4-) + H+ + NADH(2-) in the peroxisome. RE3250, encoded by HGNC:3247 or HGNC:5213.
- uroporphyrinogen I(8-) + 4 H+ <-> coproporphyrinogen I(4-) + 4 CO2 in the extracellular space. Uroporphyrinogen I carboxy-lyase Porphyrin and chlorophyll metabolism EC:4.1.1.37, encoded by HGNC:12591.
- citrate(3-) -> acetate + oxaloacetate(2-) in the mitochondrion. Citrate oxaloacetate-lyase ((pro-3S)-CH2COO- -->acetate) Citrate cycle (TCA cycle) EC:4.1.3.6, no gene assigned.
- dUTP + uridine <-> dUDP(3-) + H+ + UMP(2-) in the cytoplasm. dUTP:uridine 5-phosphotransferase Pyrimidine metabolism EC:2.7.1.48, encoded by HGNC:12562 or HGNC:14859 or HGNC:15938.
- lauroyl-CoA(4-) + dioxygen -> trans-dodec-2-enoyl-CoA(4-) + hydrogen peroxide in the peroxisome. EC:1.3.3.6, encoded by HGNC:119 or HGNC:121.
- decanoyl-CoA(4-) + dioxygen -> trans-dec-2-enoyl-CoA(4-) + hydrogen peroxide in the peroxisome. EC:1.3.3.6, encoded by HGNC:119 or HGNC:121.
- butyryl-CoA(4-) + coenzyme Q10 -> crotonoyl-CoA(4-) + ubiquinol-10 in the mitochondrion. EC:1.3.3.6, encoded by HGNC:119 or HGNC:121.
- hypothiocyanite + H2O -> hydrogen peroxide + H+ + thiocyanate in the extracellular space. RE0702, encoded by HGNC:6678.
- H2O + pregnenolone sulfate <-> H+ + pregnenolone + sulfate in the cytoplasm. RE1135, encoded by HGNC:11425.
- palmitoleoyl-CoA(4-) + FAD <-> trans,cis-hexadeca-2,9-dienoyl-CoA + FADH2(2-) in the mitochondrion. RE2913, encoded by HGNC:89 or HGNC:88 or HGNC:92 or HGNC:21497.
- cis-myrist-7-enoyl-CoA + FAD <-> trans,cis-myristo-2,7-dienoyl-CoA + FADH2(2-) in the mitochondrion. RE2914, encoded by HGNC:89 or HGNC:88 or HGNC:92 or HGNC:21497.
- trans,cis-dodeca-2,5-dienoyl-CoA + FADH2(2-) <-> cis-laur-5-enoyl-CoA + FAD in the mitochondrion. RE2915, encoded by HGNC:89 or HGNC:88 or HGNC:92.
- palmitoleoyl-CoA(4-) + FAD <-> trans,cis-hexadeca-2,9-dienoyl-CoA + FADH2(2-) in the peroxisome. RE2913, encoded by HGNC:119 or HGNC:121.
- cis-myrist-7-enoyl-CoA + FAD <-> trans,cis-myristo-2,7-dienoyl-CoA + FADH2(2-) in the peroxisome. RE2914, encoded by HGNC:119 or HGNC:121.
- trans,cis-dodeca-2,5-dienoyl-CoA + FADH2(2-) <-> cis-laur-5-enoyl-CoA + FAD in the peroxisome. RE2915, encoded by HGNC:119 or HGNC:121.
- dioxygen + (6Z,9Z,12Z,15Z,18Z,21Z)-tetracosahexaenoyl-CoA(4-) -> trans-2-all-cis-6,9,12,15,18,21-tetracosaheptaenoyl-CoA + hydrogen peroxide in the peroxisome. RE3145, encoded by HGNC:119 or HGNC:120 or HGNC:121.
- trans-2-all-cis-6,9,12,15,18,21-tetracosaheptaenoyl-CoA + H2O <-> (3S)-hydroxy-tetracosa-6,9,12,15,18,21-all-cis-hexaenoyl-CoA in the peroxisome. RE3140, encoded by HGNC:3247.
- 3alpha,7alpha,12alpha-trihydroxy-5beta-cholest-24-en-26-oyl-CoA + H2O <-> 24(R),25(R)-varanoyl-CoA in the peroxisome. RE3248, encoded by HGNC:3247.
- trans-dec-3-enoyl-CoA(4-) -> trans-dec-2-enoyl-CoA(4-) in the mitochondrion. isomerization(C10:1)m, encoded by HGNC:2703.
- H2O + L-prolylglycine <-> glycine + L-proline in the cytoplasm. hydrolysis of glycylproline in the small intestine for cellular uptake, encoded by HGNC:8840.
- FMN(3-) + H2O -> phosphate + riboflavin in the extracellular space. FMNALKPle, encoded by HGNC:122 or HGNC:437.
- FAD + sn-glycerol 3-phosphate(2-) -> glycerone phosphate(2-) + FADH2(2-) in the mitochondrion. glycerophosphate shuttle for trasnfer of reducing equivalents, no gene assigned.

Genes: HGNC:24436, HGNC:21055, HGNC:7432, HGNC:4795, HGNC:4057, HGNC:4335, HGNC:4336, HGNC:1377, HGNC:1378, HGNC:5008, HGNC:5383, HGNC:16789, HGNC:20989, HGNC:24861, HGNC:28906, HGNC:4056, HGNC:11573, HGNC:4433, HGNC:23657, HGNC:4623, HGNC:4250, HGNC:4251, HGNC:4260, HGNC:26891, HGNC:4259, HGNC:16437, HGNC:18596, HGNC:33426, HGNC:341, HGNC:19691, HGNC:117, HGNC:118, HGNC:414, HGNC:417, HGNC:418, HGNC:8876, HGNC:8877, HGNC:8878, HGNC:17325, HGNC:30262, HGNC:9721, HGNC:4296, HGNC:4163, HGNC:3594, HGNC:438, HGNC:3247, HGNC:5213, HGNC:12591, HGNC:2649, HGNC:18281, HGNC:12562, HGNC:14859, HGNC:15938, HGNC:119, HGNC:121, HGNC:6678, HGNC:11425, HGNC:89, HGNC:88, HGNC:92, HGNC:21497, HGNC:82, HGNC:120, HGNC:2703, HGNC:8840, HGNC:122, HGNC:437, HGNC:5006, HGNC:2330